Transport, Inner Membrane in Escherichia coli (genome 562.46721) (part 2 of 2)
Subsystem of BiGGr 562_46721, a genome-scale metabolic model of Escherichia coli (genome 562.46721). It holds 301 reactions and 265 genes.
The model file names no subsystems; reactions are grouped by the subsystem or pathway that their identifiers have in BiGG, VMH, KEGG or MetaCyc, so a group may be only a fragment of its pathway.

reaction | equation | compartment | EC | gene rule | PMID
Na+/myo-inositol symporter (periplasm) | myo-inositol [periplasm] + sodium(1+) [periplasm] → myo-inositol [cytosol] + sodium(1+) [cytosol] | several | - | FLICKFKO_00060 | -
L-methionine R-oxide transport via ABC system (periplasm) | ATP(4-) [cytosol] + water [cytosol] + L-methionine (R)-S-oxide [periplasm] → ADP(3-) [cytosol] + hydron [cytosol] + L-methionine (R)-S-oxide [cytosol] + hydrogenphosphate [cytosol] | several | - | - | -
methanesulfonate transport via ABC system (periplasm) | ATP(4-) [cytosol] + water [cytosol] + methanesulfonate [periplasm] → ADP(3-) [cytosol] + hydron [cytosol] + methanesulfonate [cytosol] + hydrogenphosphate [cytosol] | several | - | FLICKFKO_03558 and FLICKFKO_03555 and FLICKFKO_03557 | -
maltose transport via ABC system (periplasm) | ATP(4-) [cytosol] + water [cytosol] + maltose [periplasm] → ADP(3-) [cytosol] + hydron [cytosol] + maltose [cytosol] + hydrogenphosphate [cytosol] | several | 3.6.3.19 | FLICKFKO_05044 and FLICKFKO_05042 and FLICKFKO_05045 and FLICKFKO_05043 | -
Mannose-6-phosphate transport via phosphate antiport (periplasm) | alpha-D-mannose 6-phosphate(2-) [periplasm] + 2 hydrogenphosphate [cytosol] → alpha-D-mannose 6-phosphate(2-) [cytosol] + 2 hydrogenphosphate [periplasm] | several | - | FLICKFKO_00077 | -
Cobinamide transport via ABC system (uptake, periplasm) | ATP(4-) [cytosol] + cobinamide [periplasm] + water [cytosol] → ADP(3-) [cytosol] + cobinamide [cytosol] + hydron [cytosol] + hydrogenphosphate [cytosol] | several | 3.6.3.33 | FLICKFKO_02368 and FLICKFKO_04458 and FLICKFKO_02370 | -
mannitol transport via PEP:Pyr PTS (periplasm) | D-mannitol [periplasm] + phosphonatoenolpyruvate [cytosol] → D-mannitol 1-phosphate(2-) [cytosol] + pyruvate [cytosol] | several | - | (FLICKFKO_01423 and FLICKFKO_00200 and FLICKFKO_01422) or (FLICKFKO_01423 and FLICKFKO_00875 and FLICKFKO_00876 and FLICKFKO_01422) or (FLICKFKO_01423 and FLICKFKO_01134 and FLICKFKO_01137 and FLICKFKO_01135 and FLICKFKO_01422) | -
NMN permease (periplasm) | NMN(-) [periplasm] → NMN(-) [cytosol] | several | - | FLICKFKO_03793 | -
Pantothenate sodium symporter (periplasm) | sodium(1+) [periplasm] + (R)-pantothenate [periplasm] → sodium(1+) [cytosol] + (R)-pantothenate [cytosol] | several | - | FLICKFKO_00564 | -
L-proline transport via ABC system (periplasm) | ATP(4-) [cytosol] + water [cytosol] + L-proline [periplasm] → ADP(3-) [cytosol] + hydron [cytosol] + hydrogenphosphate [cytosol] + L-proline [cytosol] | several | - | FLICKFKO_01161 and FLICKFKO_01160 and FLICKFKO_01159 | -
Na+/Proline-L symporter (periplasm) | sodium(1+) [periplasm] + L-proline [periplasm] → sodium(1+) [cytosol] + L-proline [cytosol] | several | - | FLICKFKO_03412 | -
putrescine transport via ABC system (periplasm) | ATP(4-) [cytosol] + water [cytosol] + 1,4-butanediammonium [periplasm] → ADP(3-) [cytosol] + hydron [cytosol] + hydrogenphosphate [cytosol] + 1,4-butanediammonium [cytosol] | several | 3.6.3.31 | (FLICKFKO_03640 and FLICKFKO_03639 and FLICKFKO_03637 and FLICKFKO_03638) or (FLICKFKO_02757 and FLICKFKO_02755 and FLICKFKO_02756 and FLICKFKO_02754) or (FLICKFKO_03132 and FLICKFKO_03131 and FLICKFKO_03198 and FLICKFKO_03199) | -
Adenosylcobalamin transport via ABC system (periplasm) | cobamamide [periplasm] + ATP(4-) [cytosol] + water [cytosol] → cobamamide [cytosol] + ADP(3-) [cytosol] + hydron [cytosol] + hydrogenphosphate [cytosol] | several | - | FLICKFKO_02370 and FLICKFKO_04458 and FLICKFKO_02368 | -
L-carnitine transport via ABC system (periplasm) | ATP(4-) [cytosol] + (R)-carnitine [periplasm] + water [cytosol] → ADP(3-) [cytosol] + (R)-carnitine [cytosol] + hydron [cytosol] + hydrogenphosphate [cytosol] | several | - | FLICKFKO_01159 and FLICKFKO_01161 and FLICKFKO_01160 | -
crotonobetaine transport via ABC system (periplasm) | ATP(4-) [cytosol] + (E)-4-(trimethylammonio)but-2-enoate [periplasm] + water [cytosol] → ADP(3-) [cytosol] + (E)-4-(trimethylammonio)but-2-enoate [cytosol] + hydron [cytosol] + hydrogenphosphate [cytosol] | several | - | FLICKFKO_01160 and FLICKFKO_01161 and FLICKFKO_01159 | -
D-ribose transport via ABC system (periplasm) | ATP(4-) [cytosol] + water [cytosol] + D-ribofuranose [periplasm] → ADP(3-) [cytosol] + hydron [cytosol] + hydrogenphosphate [cytosol] + D-ribofuranose [cytosol] | several | 3.6.3.17 | (FLICKFKO_04827 and FLICKFKO_04829 and FLICKFKO_04828 and FLICKFKO_04826) or (FLICKFKO_05347 and FLICKFKO_05346 and FLICKFKO_05348 and FLICKFKO_05349) | -
Glycerol-3-phosphate : phosphate antiporter (periplasm) | sn-glycerol 3-phosphate(2-) [periplasm] + hydrogenphosphate [cytosol] → sn-glycerol 3-phosphate(2-) [cytosol] + hydrogenphosphate [periplasm] | several | - | FLICKFKO_01589 | -
glycolate transport via sodium symport (periplasm) | glycolate [periplasm] + sodium(1+) [periplasm] → glycolate [cytosol] + sodium(1+) [cytosol] | several | - | FLICKFKO_04993 | -
glycerol transport via channel (periplasm) | glycerol [cytosol] ⇌ glycerol [periplasm] | several | - | FLICKFKO_05164 | -
H2O transport via diffusion (periplasm) | water [periplasm] ⇌ water [cytosol] | several | - | FLICKFKO_03614 | -
L-glutamine transport via ABC system (periplasm) | ATP(4-) [cytosol] + L-glutamine [periplasm] + water [cytosol] → ADP(3-) [cytosol] + L-glutamine [cytosol] + hydron [cytosol] + hydrogenphosphate [cytosol] | several | 3.6.3.21 | FLICKFKO_03687 and FLICKFKO_03689 and FLICKFKO_03688 | -
L-glutamate transport via ABC system (periplasm) | ATP(4-) [cytosol] + L-glutamate(1-) [periplasm] + water [cytosol] → ADP(3-) [cytosol] + L-glutamate(1-) [cytosol] + hydron [cytosol] + hydrogenphosphate [cytosol] | several | 3.6.3.21 | FLICKFKO_03890 and FLICKFKO_03888 and FLICKFKO_03889 and FLICKFKO_03891 | -
L-histidine transport via ABC system (periplasm) | ATP(4-) [cytosol] + water [cytosol] + L-histidine zwitterion [periplasm] → ADP(3-) [cytosol] + hydron [cytosol] + L-histidine zwitterion [cytosol] + hydrogenphosphate [cytosol] | several | 3.6.3.21 | FLICKFKO_01525 and FLICKFKO_01526 and FLICKFKO_01524 and FLICKFKO_01523 | -
Na+/glutamate symport (periplasm) | L-glutamate(1-) [periplasm] + sodium(1+) [periplasm] → L-glutamate(1-) [cytosol] + sodium(1+) [cytosol] | several | - | FLICKFKO_00145 | -
Glyceraldehyde facilitated diffusion (periplasm) | D-glyceraldehyde [periplasm] ⇌ D-glyceraldehyde [cytosol] | several | - | FLICKFKO_05164 | -
D-glucose transport via PEP:Pyr PTS (periplasm) | D-glucopyranose [periplasm] + phosphonatoenolpyruvate [cytosol] → D-glucopyranose 6-phosphate(2-) [cytosol] + pyruvate [cytosol] | several | - | (FLICKFKO_02462 and FLICKFKO_01423 and FLICKFKO_01421 and FLICKFKO_01422) or (FLICKFKO_03219 and FLICKFKO_01422 and FLICKFKO_01423 and FLICKFKO_01421) or (FLICKFKO_02257 and FLICKFKO_01423 and FLICKFKO_02258 and FLICKFKO_02259 and FLICKFKO_01422) | -
Urea transport via facilitate diffusion (periplasm) | carbamimidic acid [periplasm] ⇌ carbamimidic acid [cytosol] | several | - | FLICKFKO_05164 | -
sn-Glycerol 3-phosphate transport via ABC system (periplasm) | ATP(4-) [cytosol] + sn-glycerol 3-phosphate(2-) [periplasm] + water [cytosol] → ADP(3-) [cytosol] + sn-glycerol 3-phosphate(2-) [cytosol] + hydron [cytosol] + hydrogenphosphate [cytosol] | several | 3.6.3.20 | FLICKFKO_00384 and FLICKFKO_00385 and FLICKFKO_00383 and FLICKFKO_00386 | -
D-galactose transport via ABC system (periplasm) | ATP(4-) [cytosol] + alpha-D-galactose [periplasm] + water [cytosol] → ADP(3-) [cytosol] + alpha-D-galactose [cytosol] + hydron [cytosol] + hydrogenphosphate [cytosol] | several | 3.6.3.17 | (FLICKFKO_01679 and FLICKFKO_01678 and FLICKFKO_01677) or (FLICKFKO_04829 and FLICKFKO_04827 and FLICKFKO_04828 and FLICKFKO_04826) | -
arsenite efflux via ATP hydrolysis (periplasm) | arsenite(3-) [cytosol] + ATP(4-) [cytosol] + water [cytosol] → ADP(3-) [cytosol] + arsenite(3-) [periplasm] + hydron [cytosol] + hydrogenphosphate [cytosol] | several | 3.6.3.16 | FLICKFKO_00307 | -
cellobiose transport via PEP:Pyr PTS | cellobiose [extracellular space] + phosphonatoenolpyruvate [cytosol] → 6-phosphonato-beta-D-glucosyl-(1->4)-D-glucose(2-) [cytosol] + pyruvate [cytosol] | several | - | (FLICKFKO_01123 and FLICKFKO_01422 and FLICKFKO_01423) or (FLICKFKO_01422 and FLICKFKO_02342 and FLICKFKO_02343 and FLICKFKO_02344 and FLICKFKO_01423) | -
D-mannose transport via PEP:Pyr PTS (periplasm) | D-mannopyranose [periplasm] + phosphonatoenolpyruvate [cytosol] → alpha-D-mannose 6-phosphate(2-) [cytosol] + pyruvate [cytosol] | several | - | FLICKFKO_02257 and FLICKFKO_02258 and FLICKFKO_02259 and FLICKFKO_01422 and FLICKFKO_01423 | -
maltose transport via PEP:Pyr PTS (periplasm) | maltose [periplasm] + phosphonatoenolpyruvate [cytosol] → alpha-maltose 6'-phosphate(2-) [cytosol] + pyruvate [cytosol] | several | - | FLICKFKO_02462 and FLICKFKO_01421 and FLICKFKO_01423 and FLICKFKO_01422 | -
D-cysteine uptake via ABC system (periplasm) | ATP(4-) [cytosol] + D-cysteine zwitterion [periplasm] + water [cytosol] → ADP(3-) [cytosol] + D-cysteine zwitterion [cytosol] + hydron [cytosol] + hydrogenphosphate [cytosol] | several | - | - | -
D-glucose transport via ABC system (periplasm) | ATP(4-) [cytosol] + D-glucopyranose [periplasm] + water [cytosol] → ADP(3-) [cytosol] + D-glucopyranose [cytosol] + hydron [cytosol] + hydrogenphosphate [cytosol] | several | 3.6.3.17 | FLICKFKO_01678 and FLICKFKO_01679 and FLICKFKO_01677 | -
O-Acetyl-L-serine export via facilitated transport | O-acetyl-L-serine [cytosol] → O-acetyl-L-serine [periplasm] | several | - | FLICKFKO_01259 or FLICKFKO_02654 | -
sn-glycerol-3-phosphoglycerol transport via ABC system (periplasm) | ATP(4-) [cytosol] + sn-glycero-3-phosphoglycerol(1-) [periplasm] + water [cytosol] → ADP(3-) [cytosol] + sn-glycero-3-phosphoglycerol(1-) [cytosol] + hydron [cytosol] + hydrogenphosphate [cytosol] | several | - | FLICKFKO_00386 and FLICKFKO_00385 and FLICKFKO_00383 and FLICKFKO_00384 | -
sn-glycerol-3-phosphoethanolamine transport via ABC system (periplasm) | ATP(4-) [cytosol] + 1-(sn-glycero-3-O-phosphonato)-1D-myo-inositol [periplasm] + water [cytosol] → ADP(3-) [cytosol] + 1-(sn-glycero-3-O-phosphonato)-1D-myo-inositol [cytosol] + hydron [cytosol] + hydrogenphosphate [cytosol] | several | - | FLICKFKO_00386 and FLICKFKO_00385 and FLICKFKO_00383 and FLICKFKO_00384 | -
sn-glycerol-3-phosphoserine transport via ABC system (periplasm) | ATP(4-) [cytosol] + sn-glycero-3-phosphoserine(1-) [periplasm] + water [cytosol] → ADP(3-) [cytosol] + sn-glycero-3-phosphoserine(1-) [cytosol] + hydron [cytosol] + hydrogenphosphate [cytosol] | several | - | FLICKFKO_00386 and FLICKFKO_00385 and FLICKFKO_00383 and FLICKFKO_00384 | -
phosphatidate transport via ABC system (n-C16:0, periplasm) | ATP(4-) [cytosol] + water [cytosol] + 1,2-dihexadecanoyl-sn-glycerol-3-phosphate(2-) [cytosol] → ADP(3-) [cytosol] + hydron [cytosol] + 1,2-dihexadecanoyl-sn-glycerol-3-phosphate(2-) [periplasm] + hydrogenphosphate [cytosol] | several | - | FLICKFKO_03577 | -
D-alanyl-D-alanine (DalaDala) transport via ABC system (periplasm) | D-alanyl-D-alanine zwitterion [periplasm] + ATP(4-) [cytosol] + water [cytosol] → ADP(3-) [cytosol] + D-alanyl-D-alanine zwitterion [cytosol] + hydron [cytosol] + hydrogenphosphate [cytosol] | several | - | (FLICKFKO_00254 and FLICKFKO_00256 and FLICKFKO_00255 and FLICKFKO_00258 and FLICKFKO_00257) or (FLICKFKO_02701 and FLICKFKO_02702 and FLICKFKO_02705 and FLICKFKO_02703 and FLICKFKO_02704) | -
sn-glycerol-3-phosphoethanolamine transport via ABC system (periplasm) | ATP(4-) [cytosol] + glycerophosphatidylethanolamine [periplasm] + water [cytosol] → ADP(3-) [cytosol] + glycerophosphatidylethanolamine [cytosol] + hydron [cytosol] + hydrogenphosphate [cytosol] | several | - | FLICKFKO_00386 and FLICKFKO_00385 and FLICKFKO_00383 and FLICKFKO_00384 | -
sn-glycerol-3-phosphocholine transport via ABC system (periplasm) | ATP(4-) [cytosol] + choline alfoscerate [periplasm] + water [cytosol] → ADP(3-) [cytosol] + choline alfoscerate [cytosol] + hydron [cytosol] + hydrogenphosphate [cytosol] | several | - | FLICKFKO_00386 and FLICKFKO_00385 and FLICKFKO_00383 and FLICKFKO_00384 | -
1,2 diacylglycerol transport via flipping (periplasm to cytoplasm, n-C14:1) | 1,2-di-(7Z-tetradecenoyl)-sn-glycerol [periplasm] → 1,2-di-(7Z-tetradecenoyl)-sn-glycerol [cytosol] | several | - | - | -
L-Prolinylglycine (Pro-Gly) transport via ABC system (periplasm) | ATP(4-) [cytosol] + water [cytosol] + L-prolinylglycine zwitterion [periplasm] → ADP(3-) [cytosol] + hydron [cytosol] + hydrogenphosphate [cytosol] + L-prolinylglycine zwitterion [cytosol] | several | - | FLICKFKO_00254 and FLICKFKO_00256 and FLICKFKO_00258 and FLICKFKO_00257 and FLICKFKO_00255 | -
Fructose transport via PEP:Pyr PTS (f6p generating) (periplasm) | beta-D-fructofuranose [periplasm] + phosphonatoenolpyruvate [cytosol] → beta-D-fructofuranose 6-phosphate(2-) [cytosol] + pyruvate [cytosol] | several | - | FLICKFKO_02258 and FLICKFKO_02259 and FLICKFKO_01422 and FLICKFKO_02257 and FLICKFKO_01423 | -
Glucose-6-phosphate transport via phosphate antiport (periplasm) | D-glucopyranose 6-phosphate(2-) [periplasm] + 2 hydrogenphosphate [cytosol] → D-glucopyranose 6-phosphate(2-) [cytosol] + 2 hydrogenphosphate [periplasm] | several | - | FLICKFKO_00077 | -
(S)-Propane-1,2-diol facilitated transport (periplasm) | (S)-propane-1,2-diol [periplasm] ⇌ (S)-propane-1,2-diol [cytosol] | several | - | - | -
D-glucosamine transport via PEP:Pyr PTS (periplasm) | 2-ammonio-2-deoxy-D-glucopyranose [periplasm] + phosphonatoenolpyruvate [cytosol] → alpha-D-glucosamine 6-phosphate(1-) [cytosol] + pyruvate [cytosol] | several | - | FLICKFKO_01423 and FLICKFKO_01422 and FLICKFKO_02257 and FLICKFKO_02259 and FLICKFKO_02258 | -
(R)-Propane-1,2-diol facilitated transport (periplasm) | (R)-propane-1,2-diol [periplasm] ⇌ (R)-propane-1,2-diol [cytosol] | several | - | - | -
KDO(2)-lipid IV A transport via ABC system (periplasm) | ATP(4-) [cytosol] + water [cytosol] + (KDO)2-lipid IVA(6-) [cytosol] → ADP(3-) [cytosol] + hydron [cytosol] + (KDO)2-lipid IVA(6-) [periplasm] + hydrogenphosphate [cytosol] | several | - | FLICKFKO_03577 | -
Fructose-6-phosphate transport via phosphate antiport (periplasm) | beta-D-fructofuranose 6-phosphate(2-) [periplasm] + 2 hydrogenphosphate [cytosol] → beta-D-fructofuranose 6-phosphate(2-) [cytosol] + 2 hydrogenphosphate [periplasm] | several | - | FLICKFKO_00077 | -
propanal transport via channel (periplasm) | propanal [cytosol] ⇌ propanal [periplasm] | several | - | - | -
D-Glucosamine 6-phosphate transport via phosphate antiport (periplasm) | alpha-D-glucosamine 6-phosphate(1-) [periplasm] + 2 hydrogenphosphate [cytosol] → alpha-D-glucosamine 6-phosphate(1-) [cytosol] + 2 hydrogenphosphate [periplasm] | several | - | FLICKFKO_00077 | -
phosphatidylethanolamine transport via ABC system (n-C16:0, periplasm) | ATP(4-) [cytosol] + water [cytosol] + 1,2-dihexadecanoyl-sn-glycero-3-phosphoethanolamine zwitterion [cytosol] → ADP(3-) [cytosol] + hydron [cytosol] + 1,2-dihexadecanoyl-sn-glycero-3-phosphoethanolamine zwitterion [periplasm] + hydrogenphosphate [cytosol] | several | - | FLICKFKO_03577 | -
1,2 diacylglycerol transport via flipping (periplasm to cytoplasm, n-C14:0) | 1,2 ditetradecanoylglycerol [periplasm] → 1,2 ditetradecanoylglycerol [cytosol] | several | - | - | -
1,2 diacylglycerol transport via flipping (periplasm to cytoplasm, n-C16:0) | 1,2-dipalmitoyl-sn-glycerol [periplasm] → 1,2-dipalmitoyl-sn-glycerol [cytosol] | several | - | - | -
1,2 diacylglycerol transport via flipping (periplasm to cytoplasm, n-C18:0) | 1,2-dioctadecanoyl-sn-glycerol [periplasm] → 1,2-dioctadecanoyl-sn-glycerol [cytosol] | several | - | - | -
phosphatidate transport via ABC system (n-C14:0, periplasm) | ATP(4-) [cytosol] + water [cytosol] + 1,2-dimyrsitoylphosphatidate(2-) [cytosol] → ADP(3-) [cytosol] + hydron [cytosol] + 1,2-dimyrsitoylphosphatidate(2-) [periplasm] + hydrogenphosphate [cytosol] | several | - | FLICKFKO_03577 | -
1,2 diacylglycerol transport via flipping (periplasm to cytoplasm, n-C12:0) | 1,2-dilauroyl-sn-glycerol [periplasm] → 1,2-dilauroyl-sn-glycerol [cytosol] | several | - | - | -
2-Acyl-sn-glycero-3-phosphoethanolamine (n-C14:0) transporter via facilitated diffusion (periplasm) | PE(0:0/14:0) [periplasm] → PE(0:0/14:0) [cytosol] | several | - | FLICKFKO_00997 | -
2-Acyl-sn-glycero-3-phosphoethanolamine (n-C16:0) transporter via facilitated diffusion (periplasm) | 2-hexadecanoyl-sn-glycero-3-phosphoethanolamine zwitterion [periplasm] → 2-hexadecanoyl-sn-glycero-3-phosphoethanolamine zwitterion [cytosol] | several | - | FLICKFKO_00997 | -
2-Acyl-sn-glycero-3-phosphoethanolamine (n-C18:0) transporter via facilitated diffusion (periplasm) | 2-octadecanoyl-sn-glycero-3-phosphoethanolamine [periplasm] → 2-octadecanoyl-sn-glycero-3-phosphoethanolamine [cytosol] | several | - | FLICKFKO_00997 | -
phosphatidylethanolamine transport via ABC system (n-C18:0, periplasm) | ATP(4-) [cytosol] + water [cytosol] + 1,2-distearoylphosphatidylethanolamine zwitterion [cytosol] → ADP(3-) [cytosol] + hydron [cytosol] + 1,2-distearoylphosphatidylethanolamine zwitterion [periplasm] + hydrogenphosphate [cytosol] | several | - | FLICKFKO_03577 | -
L-Cysteinylglycine (Cys-Gly) transport via ABC system (periplasm) | ATP(4-) [cytosol] + L-cysteinylglycine zwitterion [periplasm] + water [cytosol] → ADP(3-) [cytosol] + L-cysteinylglycine zwitterion [cytosol] + hydron [cytosol] + hydrogenphosphate [cytosol] | several | - | FLICKFKO_00254 and FLICKFKO_00256 and FLICKFKO_00255 and FLICKFKO_00258 and FLICKFKO_00257 | -
1,2 diacylglycerol transport via flipping (periplasm to cytoplasm, n-C16:1) | 1,2-di-palmitoleoyl-2-sn-glycerol [periplasm] → 1,2-di-palmitoleoyl-2-sn-glycerol [cytosol] | several | - | - | -
1,2 diacylglycerol transport via flipping (periplasm to cytoplasm, n-C18:1) | 1,2-di-[(11Z)-octadecenoyl]glycerol [periplasm] → 1,2-di-[(11Z)-octadecenoyl]glycerol [cytosol] | several | - | - | -
Na+/Propionate symporter (periplasm) | sodium(1+) [periplasm] + propionate [periplasm] → sodium(1+) [cytosol] + propionate [cytosol] | several | - | FLICKFKO_03412 | -
D-xylonate reversible tranposrt (periplasm) | D-xylonate [periplasm] ⇌ D-xylonate [cytosol] | several | - | - | -
2-Deoxy-D-glucose transport via PEP:Pyr PTS (periplasm) | 2-deoxy-D-glucopyranose [periplasm] + phosphonatoenolpyruvate [cytosol] → 2-deoxy-D-glucopyranose 6-phosphate(2-) [cytosol] + pyruvate [cytosol] | several | - | FLICKFKO_01423 and FLICKFKO_02259 and FLICKFKO_02257 and FLICKFKO_01422 and FLICKFKO_02258 | -
arbutin transport via PEP:Pyr PTS (periplasm) | hydroquinone O-beta-D-glucopyranoside [periplasm] + phosphonatoenolpyruvate [cytosol] → arbutin 6-phosphate(2-) [cytosol] + pyruvate [cytosol] | several | - | FLICKFKO_01123 and FLICKFKO_01422 and FLICKFKO_01423 | -
pyridoxal import | pyridoxal [periplasm] → pyridoxal [cytosol] | several | - | - | -
pyridoxine import | pyridoxine [periplasm] → pyridoxine [cytosol] | several | - | - | -
pyridoxamine import | pyridoxaminium(1+) [periplasm] → pyridoxaminium(1+) [cytosol] | several | - | - | -
chitobiose transport via PEP:Pyr PTS (periplasm) | N,N'-diacetylchitobiose [periplasm] + phosphonatoenolpyruvate [cytosol] → diacetylchitobiose-6'-phosphate(2-) [cytosol] + pyruvate [cytosol] | several | - | FLICKFKO_02342 and FLICKFKO_02343 and FLICKFKO_02344 and FLICKFKO_01423 and FLICKFKO_01422 | -
F- efflux transport | fluoride [cytosol] → fluoride [periplasm] | several | - | FLICKFKO_03920 | -
2,3-dihydroxypropane 1-sulfonate transporter | 3-sulfopropanediol(1-) [cytosol] → 3-sulfopropanediol(1-) [periplasm] | several | - | FLICKFKO_05220 | -
sulfoquinovose transporter | 6-sulfo-alpha-D-quinovose(1-) [periplasm] → 6-sulfo-alpha-D-quinovose(1-) [cytosol] | several | - | FLICKFKO_05221 | -
Quinate transport (periplasm) | (-)-quinic acid [periplasm] ⇌ (-)-quinic acid [cytosol] | several | - | - | -
sn-Glycerol 2-phosphate transport via ABC system (periplasm) | ATP(4-) [cytosol] + glycerol 2-phosphate(2-) [periplasm] + water [cytosol] → ADP(3-) [cytosol] + glycerol 2-phosphate(2-) [cytosol] + hydron [cytosol] + hydrogenphosphate [cytosol] | several | - | FLICKFKO_00386 and FLICKFKO_00383 and FLICKFKO_00385 and FLICKFKO_00384 | -
cystine efflux transport | L-cystine [cytosol] → L-cystine [periplasm] | several | - | FLICKFKO_05142 | -
pseudouridine transport via permease | pseudouridine [periplasm] → pseudouridine [cytosol] | several | - | FLICKFKO_01663 | -
Methane Transport(periplasm) | methane [cytosol] → methane [periplasm] | several | - | - | -
copper transport out via permease (no H+) | copper(1+) [cytosol] → copper(1+) [periplasm] | several | - | FLICKFKO_00529 or FLICKFKO_04068 or FLICKFKO_02820 or FLICKFKO_03970 or FLICKFKO_04897 or FLICKFKO_00889 or FLICKFKO_03690 | -
CO2 transporter via diffusion (periplasm) | carbon dioxide [periplasm] ⇌ carbon dioxide [cytosol] | several | - | none (spontaneous) | -
acetaldehyde reversible transport (periplasm) | acetaldehyde [periplasm] ⇌ acetaldehyde [cytosol] | several | - | none (spontaneous) | -
formaldehyde transport via diffusion (periplasm) | formaldehyde [periplasm] ⇌ formaldehyde [cytosol] | several | - | none (spontaneous) | -
h2s transport (periplasm) | hydrogen sulfide [cytosol] → hydrogen sulfide [periplasm] | several | - | none (spontaneous) | -
hydrogen transport diffusion (periplasm) | dihydrogen [periplasm] ⇌ dihydrogen [cytosol] | several | - | none (spontaneous) | -
Methanol reversible transport via diffusion (periplasm) | methanol [periplasm] ⇌ methanol [cytosol] | several | - | none (spontaneous) | -
ethanol reversible transport via diffusion (periplasm) | ethanol [periplasm] ⇌ ethanol [cytosol] | several | - | none (spontaneous) | -
Dimethyl sulfoxide transport via diffusion (periplasm) | dimethyl sulfoxide [periplasm] ⇌ dimethyl sulfoxide [cytosol] | several | - | none (spontaneous) | -
D-allose transport via ABC system (periplasm) | aldehydo-D-allose [periplasm] + ATP(4-) [cytosol] + water [cytosol] → ADP(3-) [cytosol] + aldehydo-D-allose [cytosol] + hydron [cytosol] + hydrogenphosphate [cytosol] | several | - | GAP | -
2-O-alpha-mannosyl-D-glycerate transport via PEP:Pyr PTS (periplasm) | 2-(alpha-D-mannosyl)-D-glycerate [periplasm] + phosphonatoenolpyruvate [cytosol] → 2-O-(6-phospho-alpha-D-mannosyl)-D-glycerate [cytosol] + pyruvate [cytosol] | several | - | GAP | -
Galactitol transport via PEP:Pyr PTS (periplasm) | galactitol [periplasm] + phosphonatoenolpyruvate [cytosol] → galactitol 1-phosphate(2-) [cytosol] + pyruvate [cytosol] | several | - | GAP | -
Na+/ 2,3-Dioxo-L-gulonate symport (periplasm) | 2,3-diketogulonate [periplasm] + sodium(1+) [periplasm] → 2,3-diketogulonate [cytosol] + sodium(1+) [cytosol] | several | - | GAP | -
methylpshophonic acid abc transporter | ATP(4-) [cytosol] + water [cytosol] + methylphosphonate(1-) [periplasm] → ADP(3-) [cytosol] + hydron [cytosol] + methylphosphonate(1-) [cytosol] + hydrogenphosphate [cytosol] | several | - | GAP | -
L-valine transport via ABC system (periplasm) | ATP(4-) [cytosol] + water [cytosol] + L-valine zwitterion [periplasm] → ADP(3-) [cytosol] + hydron [cytosol] + hydrogenphosphate [cytosol] + L-valine zwitterion [cytosol] | several | - | FLICKFKO_00378 and FLICKFKO_00379 and FLICKFKO_00373 and FLICKFKO_00380 and FLICKFKO_00381 | -
L-valine transport out via proton antiport (periplasm) | hydron [periplasm] + L-valine zwitterion [cytosol] → hydron [cytosol] + L-valine zwitterion [periplasm] | several | - | (FLICKFKO_01156 and FLICKFKO_01157) or FLICKFKO_04915 | -
L-valine reversible transport via proton symport (periplasm) | hydron [periplasm] + L-valine zwitterion [periplasm] → hydron [cytosol] + L-valine zwitterion [cytosol] | several | - | FLICKFKO_04136 | -
L-alanine transport via ABC system (periplasm) | L-alanine [periplasm] + ATP(4-) [cytosol] + water [cytosol] → ADP(3-) [cytosol] + L-alanine [cytosol] + hydron [cytosol] + hydrogenphosphate [cytosol] | several | - | FLICKFKO_00381 and FLICKFKO_00379 and FLICKFKO_00380 and FLICKFKO_00373 and FLICKFKO_00378 | -
L-alanine export via facilited diffusion | L-alanine [cytosol] → L-alanine [periplasm] | several | - | FLICKFKO_01170 | -
L-alanine transport in via sodium symport (periplasm) | L-alanine [periplasm] + sodium(1+) [periplasm] → L-alanine [cytosol] + sodium(1+) [cytosol] | several | - | FLICKFKO_04662 | -
L-alanine transport in via proton symport (periplasm) | L-alanine [periplasm] + hydron [periplasm] → L-alanine [cytosol] + hydron [cytosol] | several | - | FLICKFKO_04847 or FLICKFKO_04926 | -
L-cysteine uptake via ABC system (periplasm) | ATP(4-) [cytosol] + L-cysteine zwitterion [periplasm] + water [cytosol] → ADP(3-) [cytosol] + L-cysteine zwitterion [cytosol] + hydron [cytosol] + hydrogenphosphate [cytosol] | several | 3.6.3.21 | FLICKFKO_02128 and FLICKFKO_02126 and FLICKFKO_02129 | -
L-cysteine export via ABC system (cytoplasm to periplasm) | ATP(4-) [cytosol] + L-cysteine zwitterion [cytosol] + water [cytosol] → ADP(3-) [cytosol] + L-cysteine zwitterion [periplasm] + hydron [cytosol] + hydrogenphosphate [cytosol] | several | 3.6.3.21 | FLICKFKO_03602 and FLICKFKO_03603 | -
L-cysteine export via facilitated transport | L-cysteine zwitterion [cytosol] → L-cysteine zwitterion [periplasm] | several | - | FLICKFKO_01259 or FLICKFKO_02654 | -
L-leucine transport via ABC system (periplasm) | ATP(4-) [cytosol] + water [cytosol] + L-leucine zwitterion [periplasm] → ADP(3-) [cytosol] + hydron [cytosol] + L-leucine zwitterion [cytosol] + hydrogenphosphate [cytosol] | several | - | (FLICKFKO_00380 and FLICKFKO_00373 and FLICKFKO_00378 and FLICKFKO_00381 and FLICKFKO_00379) or (FLICKFKO_00377 and FLICKFKO_00379 and FLICKFKO_00380 and FLICKFKO_00378 and FLICKFKO_00381) | -
L-leucine transport out via proton antiport (periplasm) | hydron [periplasm] + L-leucine zwitterion [cytosol] → hydron [cytosol] + L-leucine zwitterion [periplasm] | several | - | FLICKFKO_02279 or FLICKFKO_04915 | -
L-leucine reversible transport via proton symport (periplasm) | hydron [periplasm] + L-leucine zwitterion [periplasm] → hydron [cytosol] + L-leucine zwitterion [cytosol] | several | - | FLICKFKO_04136 | -
L-methionine transport via ABC system (periplasm) | ATP(4-) [cytosol] + water [cytosol] + L-methionine [periplasm] → ADP(3-) [cytosol] + hydron [cytosol] + L-methionine [cytosol] + hydrogenphosphate [cytosol] | several | - | FLICKFKO_04418 and FLICKFKO_04419 and FLICKFKO_04417 | -
L-methionine tranport out via proton antiport (periplasm) | hydron [periplasm] + L-methionine [cytosol] → hydron [cytosol] + L-methionine [periplasm] | several | - | FLICKFKO_02279 or FLICKFKO_04915 | -
L-serine via sodium symport (periplasm) | sodium(1+) [periplasm] + L-serine [periplasm] → sodium(1+) [cytosol] + L-serine [cytosol] | several | - | FLICKFKO_00727 | -
L-serine export via facilitated transport | L-serine [cytosol] → L-serine [periplasm] | several | - | FLICKFKO_02654 | -
L-serine reversible transport via proton symport (periplasm) | hydron [periplasm] + L-serine [periplasm] → hydron [cytosol] + L-serine [cytosol] | several | - | FLICKFKO_01037 or FLICKFKO_00702 | -
L-isoleucine transport via ABC system (periplasm) | ATP(4-) [cytosol] + water [cytosol] + L-isoleucine zwitterion [periplasm] → ADP(3-) [cytosol] + hydron [cytosol] + L-isoleucine zwitterion [cytosol] + hydrogenphosphate [cytosol] | several | - | FLICKFKO_00379 and FLICKFKO_00380 and FLICKFKO_00373 and FLICKFKO_00378 and FLICKFKO_00381 | -
L-isoleucine transport out via proton antiport (periplasm) | hydron [periplasm] + L-isoleucine zwitterion [cytosol] → hydron [cytosol] + L-isoleucine zwitterion [periplasm] | several | - | FLICKFKO_04915 | -
L-isoleucine reversible transport via proton symport (periplasm) | hydron [periplasm] + L-isoleucine zwitterion [periplasm] → hydron [cytosol] + L-isoleucine zwitterion [cytosol] | several | - | FLICKFKO_04136 | -
spermidine transport via ABC system (periplasm) | ATP(4-) [cytosol] + water [cytosol] + spermidine(3+) [periplasm] → ADP(3-) [cytosol] + hydron [cytosol] + hydrogenphosphate [cytosol] + spermidine(3+) [cytosol] | several | 3.6.3.31 | (FLICKFKO_03199 and FLICKFKO_03132 and FLICKFKO_03198 and FLICKFKO_03131) or (FLICKFKO_02754 and FLICKFKO_02755 and FLICKFKO_02756 and FLICKFKO_02757) | -
spermidine transport out via proton antiport (periplasm) | hydron [periplasm] + spermidine(3+) [cytosol] → hydron [cytosol] + spermidine(3+) [periplasm] | several | - | FLICKFKO_02485 and FLICKFKO_02486 | -
Reduced glutathione via ABC system (periplasm) | ATP(4-) [cytosol] + glutathionate(1-) [periplasm] + water [cytosol] → ADP(3-) [cytosol] + glutathionate(1-) [cytosol] + hydron [cytosol] + hydrogenphosphate [cytosol] | several | - | FLICKFKO_03665 and FLICKFKO_03666 and FLICKFKO_03667 and FLICKFKO_03664 | -
glutathione export via ABC system (cytoplasm to periplasm) | ATP(4-) [cytosol] + glutathionate(1-) [cytosol] + water [cytosol] → ADP(3-) [cytosol] + glutathionate(1-) [periplasm] + hydron [cytosol] + hydrogenphosphate [cytosol] | several | - | FLICKFKO_03603 and FLICKFKO_03602 | -
glycine transport in via sodium symport (periplasm) | glycine [periplasm] + sodium(1+) [periplasm] → glycine [cytosol] + sodium(1+) [cytosol] | several | - | FLICKFKO_04662 | -
glycine transport via facillitated diffusion | glycine [cytosol] ⇌ glycine [periplasm] | several | - | FLICKFKO_05164 | -
glycine transport in via proton symport (periplasm) | glycine [periplasm] + hydron [periplasm] → glycine [cytosol] + hydron [cytosol] | several | - | FLICKFKO_02276 or FLICKFKO_04847 | -
beta-alanine transport in via proton symport (periplasm) | beta-alanine [periplasm] + hydron [periplasm] → beta-alanine [cytosol] + hydron [cytosol] | several | - | FLICKFKO_04847 | -
D-alanine transport in via proton symport (periplasm) | D-alanine [periplasm] + hydron [periplasm] → D-alanine [cytosol] + hydron [cytosol] | several | - | FLICKFKO_04847 | -
L-galactonate transport via proton symport (periplasm) | L-galactonate [periplasm] + hydron [periplasm] → L-galactonate [cytosol] + hydron [cytosol] | several | - | FLICKFKO_04715 | -
thymine transport out via proton antiport (periplasm) | hydron [periplasm] + thymine [cytosol] → hydron [cytosol] + thymine [periplasm] | several | - | - | -
ethanolamine transport in via proton symport | ethanolaminium(1+) [periplasm] + hydron [periplasm] → ethanolaminium(1+) [cytosol] + hydron [cytosol] | several | - | - | -
L-alanyl-L-glutamate transport in via proton symport (periplasm) | L-alanyl-L-glutamate(1-) [periplasm] + hydron [periplasm] → L-alanyl-L-glutamate(1-) [cytosol] + hydron [cytosol] | several | - | FLICKFKO_02447 or FLICKFKO_00314 or FLICKFKO_04926 or FLICKFKO_03844 | -
L-alanyl-D-glutamate transport in via proton symport (periplasm) | L-alanyl-D-glutamate(1-) [periplasm] + hydron [periplasm] → L-alanyl-D-glutamate(1-) [cytosol] + hydron [cytosol] | several | - | FLICKFKO_03844 or FLICKFKO_02447 or FLICKFKO_00314 or FLICKFKO_04926 | -
Biotin transport via proton symport (periplasm) | biotinate [periplasm] + hydron [periplasm] → biotinate [cytosol] + hydron [cytosol] | several | - | - | -
D-tartrate transport via proton symport (3 H) (periplasm) | 3 hydron [periplasm] + D-tartrate(2-) [periplasm] → 3 hydron [cytosol] + D-tartrate(2-) [cytosol] | several | - | FLICKFKO_04934 | -
quorum signal AI-2 exporter | (2R,4S)-2-methyltetrahydrofuran-2,3,3,4-tetrol [cytosol] → (2R,4S)-2-methyltetrahydrofuran-2,3,3,4-tetrol [periplasm] | several | - | FLICKFKO_02484 | -
autoinducer-2 ABC transporter | ATP(4-) [cytosol] + water [cytosol] + (2R,4S)-2-methyltetrahydrofuran-2,3,3,4-tetrol [periplasm] → ADP(3-) [cytosol] + hydron [cytosol] + (2R,4S)-2-methyltetrahydrofuran-2,3,3,4-tetrol [cytosol] + hydrogenphosphate [cytosol] | several | - | FLICKFKO_02671 and FLICKFKO_02674 and FLICKFKO_02672 and FLICKFKO_02673 | -
cholate transport via proton antiport | Cholate c [cytosol] + hydron [periplasm] → Cholate c [periplasm] + hydron [cytosol] | several | - | FLICKFKO_04733 | -
4-hydroxybenzoate transport out via antiporter | 4-hydroxybenzoate [cytosol] + hydron [periplasm] → 4-hydroxybenzoate [periplasm] + hydron [cytosol] | several | - | FLICKFKO_00580 and FLICKFKO_00579 | -
uric acid transporter | hydron [periplasm] + 7H-purine-2,6,8-triol [periplasm] → hydron [cytosol] + 7H-purine-2,6,8-triol [cytosol] | several | - | FLICKFKO_00926 | -
uridine transport in via proton symport (periplasm) | hydron [periplasm] + uridine [periplasm] → hydron [cytosol] + uridine [cytosol] | several | - | GAP | -
L-xylulose transport in via proton symport (periplasm) | hydron [periplasm] + L-xylulose [periplasm] → hydron [cytosol] + L-xylulose [cytosol] | several | - | GAP | -
S-methylmethionine permease (periplasm) | hydron [periplasm] + S-methyl-L-methionine [periplasm] → hydron [cytosol] + S-methyl-L-methionine [cytosol] | several | - | GAP | -
D-galactonate transport via proton symport (periplasm) | D-galactonate [periplasm] + hydron [periplasm] → D-galactonate [cytosol] + hydron [cytosol] | several | - | GAP | -